SRR9222212.asm1 (Gibbons-Lab/2021_microbiome_course_data): Metabolite Repair
Organism: an organism or community that the file does not name
8 reactions and 2 genes.
The model file names no subsystems; reactions are grouped by the subsystem or pathway that their identifiers have in BiGG, VMH, KEGG or MetaCyc, so a group may be only a fragment of its pathway.

reaction | equation | compartment | EC | gene rule | PMID
NADH hydratase | H2O + Nicotinamide adenine dinucleotide - reduced => (R)-NADHX | cytosol | - | k141_57_2 (can also be spontaneous) | -
NADHX epimerase | Adenosine 5'-(3-{5-[(2S)-5-carbamoyl-2-hydroxy-3,4-dihydropyridin-1-yl]-5-deoxy-?-D-ribofuranosyl} dihydrogen diphosphate) <=> (R)-NADHX | cytosol | - | k141_169_5 | -
NADH hydratase | H2O + Nicotinamide adenine dinucleotide - reduced => Adenosine 5'-(3-{5-[(2S)-5-carbamoyl-2-hydroxy-3,4-dihydropyridin-1-yl]-5-deoxy-?-D-ribofuranosyl} dihydrogen diphosphate) | cytosol | - | k141_57_2 (can also be spontaneous) | -
NADHX dehydratase | ADP + Adenosine 5'-(3-{5-[(2S)-5-carbamoyl-2-hydroxy-3,4-dihydropyridin-1-yl]-5-deoxy-?-D-ribofuranosyl} dihydrogen diphosphate) => AMP + H+ + Nicotinamide adenine dinucleotide - reduced + Phosphate | cytosol | - | k141_169_5 | -
NADPH hydratase | H2O + Nicotinamide adenine dinucleotide phosphate - reduced => (R)-NADPHX | cytosol | - | k141_57_2 (can also be spontaneous) | -
NADPHX epimerase | (R)-NADPHX <=> (S)-NADPHX | cytosol | - | k141_169_5 | -
NADPHX dehydratase | ADP + (S)-NADPHX => AMP + H+ + Nicotinamide adenine dinucleotide phosphate - reduced + Phosphate | cytosol | - | k141_169_5 | -
NADPH hydratase | H2O + Nicotinamide adenine dinucleotide phosphate - reduced => (S)-NADPHX | cytosol | - | k141_57_2 (can also be spontaneous) | -